gapseq_com (YunliEricHsieh/IMIC): succinate to cytochrome c oxidase via plastocyanin
Organism: an organism or community that the file does not name
3 reactions and 4 genes.
The model file names no subsystems; reactions are grouped by the subsystem or pathway that their identifiers have in BiGG, VMH, KEGG or MetaCyc, so a group may be only a fragment of its pathway.

reaction | equation | compartment | EC | gene rule | PMID
Ferrocytochrome-c:oxygen oxidoreductase | 4 H+-c0 + 4 Cytochrome c2+-c0 + O2-c0 → 2 H2O-c0 + 4 Cytochrome c3+-c0 | c 8 | - | HLX50_05370 | -
quinone reductase | H+-c0 + NADH-c0 + Menaquinone 7-c0 → NAD-c0 + mql7-c0 | c 8 | - | HLX50_09770 or HLX50_23190 | -
quinone reductase | H+-c0 + NADH-c0 + 2-Demethylmenaquinone 8-c0 → 2-Demethylmenaquinol 8-c0 + NAD-c0 | c 8 | - | HLX50_08820 | -